Valine, leucine and isoleucine biosynthesis in Bacteroides caccae (metagenomic species pangenome msp_0023)
Subsystem of Gut microbiome atlas model msp_0023, a genome-scale metabolic model of Bacteroides caccae (metagenomic species pangenome msp_0023). It holds 13 reactions.
The model file names no subsystems; reactions are grouped by the subsystem or pathway that their identifiers have in BiGG, VMH, KEGG or MetaCyc, so a group may be only a fragment of its pathway.

reaction | equation | compartment | EC | gene rule | PMID
rxn00735 | NADH + CO2 + 2-Oxobutyrate <=> NAD + D-erythro-3-Methylmalate | cytosol | 1.1.1.85 | - | -
rxn02751 | H2O + Citraconate <=> D-erythro-3-Methylmalate | cytosol | - | - | -
3-Carboxy-3-hydroxy-4-methylpentanoate 3-methyl-2-oxobutanoate-lyase | H2O + Acetyl-CoA + 3-Methyl-2-oxobutanoate => CoA + H+ + 2-Isopropylmalate | cytosol | 2.3.3.13, 4.1.3.12 | - | -
2-Isopropylmalate hydro-lyase | 2-Isopropylmalate <=> H2O + 2-Isopropylmaleate | cytosol | 4.2.1.33 | - | -
3-Isopropylmalate hydro-lyase | 3-Isopropylmalate <=> H2O + 2-Isopropylmaleate | cytosol | 4.2.1.33 | - | -
3-Isopropylmalate:NAD+ oxidoreductase | NAD + 3-Isopropylmalate <=> NADH + H+ + 2-isopropyl-3-oxosuccinate | cytosol | 1.1.1.85 | - | -
(R)-2,3-Dihydroxy-3-methylbutanoate:NADP+ oxidoreductase | NADPH + H+ + 2-Oxo-3-hydroxyisovalerate => NADP + 2,3-Dihydroxy-isovalerate | cytosol | 1.1.1.86 | - | -
rxn05109 | H2O + Pyruvate + Acetyl-CoA => CoA + H+ + D-Citramalate | cytosol | 2.3.3.-, 2.3.1.182 | - | -
(R)-2-Methylmalate hydro-lyase | D-Citramalate <=> H2O + Citraconate | cytosol | 4.2.1.35 | - | -
2-aceto-2-hydroxybutanoate synthase | Pyruvate + H+ + 2-Oxobutyrate => CO2 + 2-Aceto-2-hydroxybutanoate | cytosol | 4.1.3.18 | - | -
(S)-2-Aceto-2-hydroxybutanoate:NADP+ oxidoreductase (isomerizing) | 2-Aceto-2-hydroxybutanoate <=> (R)-3-Hydroxy-3-methyl-2-oxopentanoate | cytosol | 1.1.1.86, 5.4.99.3 | - | -
(R)-2,3-Dihydroxy-3-methylpentanoate:NADP+ oxidoreductase | NADPH + H+ + (R)-3-Hydroxy-3-methyl-2-oxopentanoate => NADP + 2,3-Dihydroxy-3-methylvalerate | cytosol | 1.1.1.86 | - | -
(R)-2,3-Dihydroxy-3-methylpentanoate hydro-lyase | 2,3-Dihydroxy-3-methylvalerate => H2O + 3MOP | cytosol | 4.2.1.9 | - | -